Ascorbate and aldarate metabolism - Mycobacterium tuberculosis RGTB423
KEGG pathway mti00053
Organism: Mycobacterium tuberculosis RGTB423 (Prokaryotes > Bacteria > Actinomycetota > Mycobacterium)
Genes are placed on KEGG's reference pathway by orthology. The organism may not use every step.
Only part of this genome's gene assignments is listed here.
Class: Metabolism > Carbohydrate metabolism

Reactions:
- UDP-glucose => UDP-glucuronate. UDP-glucose + H2O + 2 NAD+ <=> UDP-glucuronate + 2 NADH + 2 H+ (R00286, EC 1.1.1.22). Catalysed by UDPglucose 6-dehydrogenase: MRGA423_02045.
- D-Glucuronolactone <=> D-Glucarate. D-Glucuronolactone + NAD+ + 2 H2O <=> D-Glucarate + NADH + H+ (R02957, EC 1.2.1.3). Catalysed by aldehyde dehydrogenase (NAD+): MRGA423_00945, MRGA423_04795.
- 2,5-Dioxopentanoate <=> 2-Oxoglutarate. 2,5-Dioxopentanoate + NADP+ + H2O <=> 2-Oxoglutarate + NADPH + H+ (R00264, EC 1.2.1.3). Catalysed by aldehyde dehydrogenase (NAD+): MRGA423_00945, MRGA423_04795.
